Results_151006_Aerobic_0.25_iMM904_NADcorrected_1127_FTHFLm_g_m_n_c (tlawrence3/Tasmanian-Devil): Glutamate metabolism
Organism: Saccharomyces cerevisiae S288C
8 reactions and 8 genes.
The model file names no subsystems; reactions are grouped by the subsystem or pathway that their identifiers have in BiGG, VMH, KEGG or MetaCyc, so a group may be only a fragment of its pathway.

1. 1 pyrroline 5 carboxylate dehydrogenase  mitochondrial, EC 1.2.1.88, 1.5.1.12
   1 Pyrroline 5 carboxylate => L_Glutamate  (mitochondrion)

2. Chitin synthase
   UDP N acetyl D galactosamine => Chitin monomer + UMP  (cytosol)
   Genes: CHS1 or CHS2 or CHS3

3. UDP N acetylglucosamine diphosphorylase, EC 2.7.7.23
   N Acetyl D glucosamine 1 phosphate + UMP <=> UDP N acetyl D galactosamine  (cytosol)
   Genes: QRI1

4. Glutamine synthetase, EC 6.3.1.2
   L_Glutamate => L_Glutamine  (cytosol)
   Genes: GLN1

5. Glutaminase, EC 1.4.1.13, 1.4.7.1, 3.5.1.2
   L_Glutamine => L_Glutamate  (cytosol)

6. Glutamate Decarboxylase, EC 4.1.1.15
   L_Glutamate => 4_Aminobutanoate + CO2  (cytosol)
   Genes: GAD1

7. Glutamate dehydrogenase  NAD, EC 1.4.1.2, 1.4.1.3, 1.4.1.4
   L_Glutamate => 2_Oxoglutarate  (cytosol)
   Genes: GDH2

8. Glutamate synthase  NADH2, EC 1.4.1.14
   2_Oxoglutarate + L_Glutamine => 2 L_Glutamate  (cytosol)
   Genes: GLT1

Genes: CHS1, CHS2, CHS3, GLN1, GAD1, GDH2, GLT1, QRI1